No description (dengxiao01/model_contorl): Peptidoglycan biosynthesis
Organism: Vibrio cholerae O1 biovar El Tor str. N16961
3 reactions and 3 genes.
The model file names no subsystems; reactions are grouped by the subsystem or pathway that their identifiers have in BiGG, VMH, KEGG or MetaCyc, so a group may be only a fragment of its pathway.

reaction | equation | compartment | EC | gene rule | PMID
mnxr109723 | di-trans,octa-cis-undecaprenyl diphosphate + H2O <-> H(+) + di-trans,octa-cis-undecaprenyl phosphate + phosphate | generic compartment 1 | 3.6.1.27 | uppP;bacA;upk;VC_0526 | -
mnxr109725 | UMP + di-trans-octa-cis-undecaprenyl diphospho-N-acetyl-alpha-D-muramoyl-L-alanyl-D-glutamyl-meso-2,6-diaminopimeloyl-D-alanyl-D-alanine <-> UDP-N-acetyl-alpha-D-muramoyl-L-alanyl-gamma-D-glutamyl-meso-2,6-diaminopimeloyl-D-alanyl-D-alanine + di-trans,octa-cis-undecaprenyl phosphate | generic compartment 1 | 2.7.8.13 | mraY;VC_2404 | -
mnxr151860 | UDP + H(+) + di-trans-octa-cis-undecaprenyl diphospho-[N-acetyl-alpha-D-glucosaminyl-(1->4)]-N-acetyl-alpha-D-muramoyl-L-alanyl-D-glutamyl-meso-2,6-diaminopimeloyl-D-alanyl-D-alanine <-> UDP-N-acetyl-alpha-D-glucosamine + di-trans-octa-cis-undecaprenyl diphospho-N-acetyl-alpha-D-muramoyl-L-alanyl-D-glutamyl-meso-2,6-diaminopimeloyl-D-alanyl-D-alanine | generic compartment 1 | 2.4.1.227 | murG;VC_2401 | -